AGORA2 Bifidobacterium pseudocatenulatum DSM 20438: Tyrosine metabolism
Organism: Bifidobacterium pseudocatenulatum DSM 20438
3 reactions and 2 genes.

1. Arogenate dehydrogenase (NAD+), EC 1.3.1.43
   L-Arogenate + NAD+ <-> CO2 + NADH + L-tyrosine  (cytosol)
   Genes: 547043.6.peg.599

2. Arogenate dehydrogenase (NADP+), EC 1.3.1.78
   L-Arogenate + NADP+ <-> CO2 + NADPH + L-tyrosine  (cytosol)
   Genes: 547043.6.peg.599

3. Tyrosine Transaminase, EC 2.6.1.1, 2.6.1.5, 2.6.1.57, 2.6.1.9
   2-Oxoglutarate + L-tyrosine <-> 3-(4-hydroxyphenyl)pyruvate + L-glutamate  (cytosol)
   Genes: 547043.8.peg.667

Genes: 547043.6.peg.599, 547043.8.peg.667